One subsystem of Path2Models BMID000000140227, a genome-scale metabolic model of Burkholderia mallei (strain NCTC 10247): 64 reactions and 71 genes.
The model assigns no subsystems; reactions are grouped by the KEGG pathway of their KEGG reaction, so a group may be only a fragment of its pathway. Arrows are two-way because the pipeline did not curate directions.

reaction | equation | compartment | EC | gene rule | PMID
ATP:UMP phosphotransferase | UDP + ADP <-> ATP + UMP(2-) | intracellular | 2.7.4.14, 2.7.4.22, 2.7.4.25, 2.7.4.4 | BMA10247_1326 or BMA10247_0200 or MetaCyc_GH97_1323_MONOMER or MetaCyc_GH97_200_MONOMER | -
UMP:diphosphate phospho-alpha-D-ribosyltransferase | uracil + 5-phosphoribosyl diphosphate <-> diphosphate(3-) + UMP(2-) | intracellular | 2.4.2.9 | BMA10247_0360 or BMA10247_1857 or MetaCyc_GH97_360_MONOMER or MetaCyc_GH97_1849_MONOMER | -
Orotidine-5'-phosphate:diphosphate phospho-alpha-D-ribosyl-transferase | orotate + 5-phosphoribosyl diphosphate <-> diphosphate(3-) + orotidine 5'-phosphate(3-) | intracellular | 2.4.2.10 | BMA10247_3522 or MetaCyc_GH97_3506_MONOMER | -
orotidine-5'-phosphate carboxy-lyase (UMP-forming) | H(+) + orotidine 5'-phosphate(3-) <-> CO(2) + UMP(2-) | intracellular | 4.1.1.23 | BMA10247_3304 or MetaCyc_GH97_3290_MONOMER | -
N-Carbamoyl-beta-alanine amidohydrolase | 2 H(+) + H2O + N-carbamoyl-beta-alaninate <-> CO(2) + beta-alanine zwitterion + NH4(+) | intracellular | 3.5.1.6 | BMA10247_A1266 | -
3-Ureidoisobutyrate amidohydrolase | 2 H(+) + 3-ureido-isobutyrate + H2O <-> CO(2) + NH4(+) + 3-aminoisobutyric acid | intracellular | 3.5.1.6 | BMA10247_A1266 | -
CTP aminohydrolase | H(+) + H2O + CTP(3-) <-> UTP (3-) + NH4(+) | intracellular | 3.5.4.13 | BMA10247_1612 | -
UTP:ammonia ligase (ADP-forming) | 2 H(+) + CTP(3-) + ADP + phosphate <-> UTP (3-) + NH4(+) + ATP | intracellular | 6.3.4.2 | BMA10247_1468 | -
Cytidine aminohydrolase | H(+) + H2O + cytidine <-> NH4(+) + uridine | intracellular | 3.5.4.5 | BMA10247_A0139 or MetaCyc_GH97_1282_MONOMER or MetaCyc_GH97_3674_MONOMER | -
Cytosine aminohydrolase | H(+) + H2O + cytosine <-> NH4(+) + uracil | intracellular | 3.5.4.1 | BMA10247_A1831 or MetaCyc_GH97_5350_MONOMER | -
dCTP aminohydrolase | H(+) + H2O + dCTP(3-) <-> NH4(+) + dUTP(3-) | intracellular | 3.5.4.13, 3.5.4.14 | BMA10247_1612 or MetaCyc_GH97_1604_MONOMER | -
2'-Deoxyuridine 5'-triphosphate:oxydized-thioredoxin 2'-oxidoreductase | thioredoxin disulfide + H2O + dUTP(3-) <-> UTP (3-) + thioredoxin | intracellular | 1.17.4.2 | BMA10247_1698 | -
2'-Deoxyuridine 5'-diphosphate:oxidized-thioredoxin 2'-oxidoreductase | thioredoxin + UDP <-> thioredoxin disulfide + H2O + dUDP | intracellular | 1.17.4.1 | BMA10247_3273 or BMA10247_3274 or BMA10247_A2317 or MetaCyc_GH97_3259_MONOMER or MetaCyc_GH97_3260_MONOMER | -
ATP:dUDP phosphotransferase | H(+) + ATP + dUDP <-> dUTP(3-) + ADP | intracellular | 2.7.4.6 | BMA10247_1110 or MetaCyc_GH97_1107_MONOMER | -
dUTP nucleotidohydrolase | H2O + dUTP(3-) <-> H(+) + diphosphate(3-) + dUMP | intracellular | 3.6.1.19, 3.6.1.23 | BMA10247_2115 or BMA10247_1967 or MetaCyc_GH97_2106_MONOMER | -
ATP:dUMP phosphotransferase | dUDP + ADP <-> dUMP + ATP | intracellular | 2.7.4.14, 2.7.4.22, 2.7.4.25, 2.7.4.4, 2.7.4.9, 2.7.4.- | BMA10247_1189 | -
5,10-Methylenetetrahydrofolate:dUMP C-methyltransferase | (6R)-5,10-methylenetetrahydrofolate + dUMP <-> dTMP + dihydrofolate(2-) | intracellular | 2.1.1.45 | BMA10247_0251 or MetaCyc_GH97_251_MONOMER | -
ATP:dTMP phosphotransferase | dTDP + ADP <-> dTMP + ATP | intracellular | 2.7.4.12, 2.7.4.9 | BMA10247_1189 or MetaCyc_GH97_1187_MONOMER | -
Thymidylate 5'-phosphohydrolase | H2O + dTMP <-> thymidine + phosphate | intracellular | 3.1.3.35, 3.1.3.5 | BMA10247_1119 | -
thymidine:phosphate deoxy-alpha-D-ribosyltransferase | thymidine + phosphate <-> thymine + 2-deoxy-alpha-D-ribose 1-phosphate(2-) | intracellular | 2.4.2.2, 2.4.2.4 | BMA10247_A0136 or MetaCyc_GH97_3672_MONOMER | -
deoxyuridine:orthophosphate 2-deoxy-D-ribosyltransferase | 2'-deoxyuridine + phosphate <-> uracil + 2-deoxy-alpha-D-ribose 1-phosphate(2-) | intracellular | 2.4.2.1, 2.4.2.2, 2.4.2.23, 2.4.2.4 | BMA10247_A0136 | -
uracil,FMNH2:oxygen oxidoreductase (uracil hydroxylating, ring-opening) | H(+) + (Z)-3-ureidoacrylate peracid + flavin mononucleotide <-> uracil + FMNH2 + dioxygen | intracellular | 1.14.99.46 | - | -
Uridine:phosphate alpha-D-ribosyltransferase | uridine + phosphate <-> uracil + alpha-D-ribose 1-phosphate(2-) | intracellular | 2.4.2.2, 2.4.2.3 | - | -
5-Methylcytosine aminohydrolase | H(+) + H2O + 5-methylcytosine <-> NH4(+) + thymine | intracellular | 3.5.4.1 | BMA10247_A1831 | -
Deoxycytidine aminohydrolase | H(+) + H2O + 2'-deoxycytidine <-> NH4(+) + 2'-deoxyuridine | intracellular | 3.5.4.14, 3.5.4.5 | BMA10247_A0139 | -
R09983 | H(+) + H2O + (Z)-3-aminoacrylate <-> NH4(+) + 3-oxopropanoate | intracellular | 3.5.1.- | - | -
3-hydroxypropionate:NADP+ oxidoreductase | H(+) + 3-oxopropanoate + NADPH <-> NADP(+) + 3-hydroxypropanoate | intracellular | 1.1.1.-, 1.1.1.298 | BMA10247_1944 or BMA10247_A0966 or MetaCyc_GH97_1934_MONOMER | -
NADPH:oxidized-thioredoxin oxidoreductase | H(+) + thioredoxin disulfide + NADPH <-> thioredoxin + NADP(+) | intracellular | 1.6.4.5, 1.8.1.9 | BMA10247_1991 or MetaCyc_GH97_1981_MONOMER | -
2'-Deoxyuridine 5'-triphosphate:oxydized-thioredoxin 2'-oxidoreductase | thioredoxin + CTP(3-) <-> thioredoxin disulfide + H2O + dCTP(3-) | intracellular | 1.17.4.2 | BMA10247_1698 | -
ATP:dCDP phosphotransferase | H(+) + ATP + dCDP <-> dCTP(3-) + ADP | intracellular | 2.7.4.6 | BMA10247_1110 or MetaCyc_GH97_1107_MONOMER | -
Deoxycytidine triphosphate:DNA deoxynucleotidyltransferase (DNA-directed) | diphosphate(3-) + DNA <-> dCTP(3-) + DNA | intracellular | 2.7.7.7 | BMA10247_0002 or BMA10247_0327 or BMA10247_0555 or BMA10247_1123 or BMA10247_1188 or BMA10247_1652 or BMA10247_2638 or BMA10247_A0353 | -
deoxythymidine triphosphate:DNA deoxynucleotidyltransferase (DNA-directed) | diphosphate(3-) + DNA <-> dTTP(3-) + DNA | intracellular | 2.7.7.7 | BMA10247_0002 or BMA10247_0327 or BMA10247_0555 or BMA10247_1123 or BMA10247_1188 or BMA10247_1652 or BMA10247_2638 or BMA10247_A0353 | -
ATP:dTDP phosphotransferase | H(+) + dTDP + ATP <-> dTTP(3-) + ADP | intracellular | 2.7.4.6 | BMA10247_1110 or MetaCyc_GH97_1107_MONOMER | -
2'-Deoxycytidine diphosphate:oxidized-thioredoxin 2'-oxidoreductase | thioredoxin + CDP <-> thioredoxin disulfide + H2O + dCDP | intracellular | 1.17.4.1 | BMA10247_3273 or BMA10247_3274 or BMA10247_A2317 | -
ATP:dCMP phosphotransferase | dCDP + ADP <-> dCMP(2-) + ATP | intracellular | 2.7.4.14, 2.7.4.25, 2.7.4.- | BMA10247_0200 or MetaCyc_GH97_200_MONOMER | -
2'-Deoxycytidine 5'-monophosphate phosphohydrolase | H2O + dCMP(2-) <-> 2'-deoxycytidine + phosphate | intracellular | 3.1.3.-, 3.1.3.5 | BMA10247_1119 | -
dCDP nucleotidohydrolase | H2O + dCDP <-> H(+) + dCMP(2-) + phosphate | intracellular | 3.6.1.12, 3.6.1.15, 3.6.1.19, 3.6.1.6, 3.6.1.9 | BMA10247_0200 | -
dCMP aminohydrolase | H(+) + H2O + dCMP(2-) <-> NH4(+) + dUMP | intracellular | 3.5.4.12, 3.5.4.14 | MetaCyc_GH97_1282_MONOMER | -
ATP:thymidine 5'-phosphotransferase | H(+) + dTMP + ADP <-> ATP + thymidine | intracellular | 2.7.1.21 | - | -
UTP:RNA uridylyltransferase | diphosphate(3-) + A 3'-phosphopolynucleotide <-> UTP (3-) + A 3'-phosphopolynucleotide | intracellular | 2.7.7.48, 2.7.7.52, 2.7.7.6 | BMA10247_1963 or BMA10247_3469 or BMA10247_3470 or BMA10247_3504 | -
polyribonucleotide:phosphate uridylyltransferase | UDP + A 3'-phosphopolynucleotide <-> A 3'-phosphopolynucleotide + phosphate | intracellular | 2.7.7.8 | BMA10247_0408 | -
CTP:RNA cytidylyltransferase (DNA-directed) | A 3'-phosphopolynucleotide + CTP(3-) <-> diphosphate(3-) + A 3'-phosphopolynucleotide | intracellular | 2.7.7.48, 2.7.7.6 | BMA10247_1963 or BMA10247_3469 or BMA10247_3470 or BMA10247_3504 | -
polyribonucleotide:phosphate cytidylyltransferase | CDP + A 3'-phosphopolynucleotide <-> A 3'-phosphopolynucleotide + phosphate | intracellular | 2.7.7.8 | BMA10247_0408 | -
Uridine triphosphate pyrophosphohydrolase | H(+) + diphosphate(3-) + UMP(2-) <-> UTP (3-) + H2O | intracellular | 3.1.3.31, 3.1.4.1, 3.6.1.19, 3.6.1.23, 3.6.1.8, 3.6.1.9 | BMA10247_1967 | -
ATP:UDP phosphotransferase | H(+) + UDP + ATP <-> UTP (3-) + ADP | intracellular | 2.7.4.6 | BMA10247_1110 | -
UTP:L-glutamine amido-ligase (ADP-forming) | 2 H(+) + CTP(3-) + ADP + L-glutamate + phosphate <-> UTP (3-) + H2O + ATP + L-glutamine zwitterion | intracellular | 6.3.4.2 | BMA10247_1468 or MetaCyc_GH97_1462_MONOMER | -
hydrogen-carbonate:L-glutamine amido-ligase (ADP-forming, carbamate-phosphorylating) | H2O + 2 ATP + L-glutamine zwitterion + bicarbonate <-> 2 H(+) + carbamoyl phosphate(2-) + 2 ADP + L-glutamate + phosphate | intracellular | 6.3.5.5 | BMA10247_0564 or BMA10247_0566 or MetaCyc_GH97_563_MONOMER or MetaCyc_GH97_565_MONOMER | -
carbamoyl-phosphate:L-aspartate carbamoyltransferase | H(+) + N-carbamoyl-L-aspartate(2-) + phosphate <-> carbamoyl phosphate(2-) + L-aspartate(1-) | intracellular | 2.1.3.2 | BMA10247_1856 or MetaCyc_GH97_1848_MONOMER | -
Uridine 5'-monophosphate phosphohydrolase | H2O + UMP(2-) <-> uridine + phosphate | intracellular | 3.1.3.1, 3.1.3.2, 3.1.3.25, 3.1.3.31, 3.1.3.5, 3.1.4.16 | BMA10247_1119 | -
GTP:uridine 5'-phosphotransferase | H(+) + uridine + GTP <-> H(+) + GDP(2-) + UMP(2-) | intracellular | 2.7.1.48 | - | -
GTP:cytidine 5'-phosphotransferase | H(+) + cytidine + GTP <-> H(+) + GDP(2-) + CMP | intracellular | 2.7.1.-, 2.7.1.48 | - | -
ATP:uridine 5'-phosphotransferase | H(+) + ADP + UMP(2-) <-> uridine + ATP | intracellular | 2.7.1.48 | - | -
(S)-dihydroorotate:fumarate oxidoreductase | orotate + succinate(2-) <-> (S)-dihydroorotate + fumarate(2-) | intracellular | 1.3.98.1 | BMA10247_0768 or MetaCyc_GH97_765_MONOMER | -
(S)-dihydroorotate amidohydrolase | H2O + (S)-dihydroorotate <-> H(+) + N-carbamoyl-L-aspartate(2-) | intracellular | 3.5.2.3 | BMA10247_1855 or BMA10247_2609 or MetaCyc_GH97_1847_MONOMER or MetaCyc_GH97_2601_MONOMER | -
(S)-dihydroorotate:quinone oxidoreductase | orotate + a quinol <-> a quinone + (S)-dihydroorotate | intracellular | 1.3.5.2 | BMA10247_0768 | -
(S)-dihydroorotate:NAD+ oxidoreductase | H(+) + NADH(2-) + orotate <-> (S)-dihydroorotate + NAD(+) | intracellular | 1.3.1.14, 1.3.3.2, 1.3.99.11 | BMA10247_0768 | -
R09981 | H2O + (Z)-3-ureidoacrylate + NAD(+) <-> NADH(2-) + (Z)-3-ureidoacrylate peracid | intracellular | - | - | -
(Z)-3-ureidoacrylate-peracid amidohydrolase | H2O + (Z)-3-ureidoacrylate peracid <-> H(+) + (Z)-3-aminoperacrylic acid + carbamate | intracellular | 3.5.1.-, 3.5.1.110 | - | -
ATP:CDP phosphotransferase | H(+) + CDP + ATP <-> CTP(3-) + ADP | intracellular | 2.7.4.3, 2.7.4.6 | BMA10247_1110 or MetaCyc_GH97_1107_MONOMER | -
ATP:CMP phosphotransferase | CDP + ADP <-> ATP + CMP | intracellular | 2.7.4.14, 2.7.4.25, 2.7.4.3 | BMA10247_0200 or MetaCyc_GH97_200_MONOMER | -
Cytidine-5'-monophosphate phosphohydrolase | H2O + CMP <-> cytidine + phosphate | intracellular | 3.1.3.1, 3.1.3.2, 3.1.3.5 | BMA10247_1119 | -
ATP:cytidine 5'-phosphotransferase | H(+) + CMP + ADP <-> ATP + cytidine | intracellular | 2.7.1.-, 2.7.1.48, 2.7.1.76 | - | -
2',3'-Cyclic UMP 3'-nucleotidohydrolase | H2O + 2',3'-cyclic UMP <-> H(+) + 3'-UMP | intracellular | 3.1.4.16 | BMA10247_3202 | -
2',3'-Cyclic CMP 3'-nucleotidohydrolase | H2O + 2',3'-cyclic CMP <-> H(+) + 3'-CMP | intracellular | 3.1.4.16 | BMA10247_3202 | -

Subsystem: Pyrimidine metabolism